CoA synthesis in Escherichia coli P0304816 12
Subsystem of AGORA2 Escherichia coli P0304816 12, a genome-scale metabolic model of Escherichia coli P0304816 12, version 2.01. It holds 12 reactions and 10 genes.

1. 3-methyl-2-oxobutanoate hydroxymethyltransferase, EC 2.1.2.11
   3-methyl-2-oxobutanoate + H2O + 5,10-Methylenetetrahydrofolate => 2-Dehydropantoate + 5,6,7,8-Tetrahydrofolate  (cytosol)
   Genes: 1116188.3.98.peg

2. 2-dehydropantoate 2-reductase, EC 1.1.1.169
   2-Dehydropantoate + H+ + NADPH => NADP+ + (R)-Pantoate  (cytosol)
   Genes: 1116188.3.427.peg

3. pantothenate synthase, EC 6.3.2.1
   beta-alanine + ATP + (R)-Pantoate => AMP + H+ + (R)-Pantothenate + Diphosphate  (cytosol)
   Genes: 1116188.3.97.peg

4. Pantothenate Kinase, EC 2.7.1.33
   ATP + (R)-Pantothenate => D-4-Phosphopantothenate + ADP + H+  (cytosol)
   Genes: 1116188.3.4311_7.peg

5. Phosphopantothenate-Cysteine Ligase, EC 6.3.2.-, 6.3.2.5
   D-4-Phosphopantothenate + ATP + L-cysteine => N-((R)-4-Phosphopantothenoyl)-L-cysteine + AMP + H+ + Diphosphate  (cytosol)
   Genes: ECP030481612_RS20120

6. Phosphopantothenoylcysteine Decarboxylase, EC 4.1.1.36
   N-((R)-4-Phosphopantothenoyl)-L-cysteine + H+ => CO2 + Pantetheine 4-phosphate  (cytosol)
   Genes: 1116188.3.3954.peg

7. Phosphopantetheine Adenylyltransferase (Ec 2.7.7.3)
   ATP + H+ + Pantetheine 4-phosphate => Dephospho-CoA + Diphosphate  (cytosol)
   Genes: 1116188.3.3949_15.peg

8. Dephospho Coenzyme A Kinase, EC 2.7.1.24
   ATP + Dephospho-CoA => ADP + CoA + H+  (cytosol)
   Genes: 1116188.3.67_12.peg

9. ATP:Pantothenate 4-Phosphotransferase, EC 2.7.1.33
   ATP + pantetheine <=> ADP + H+ + Pantetheine 4-phosphate  (cytosol)
   Genes: 1116188.3.4311_7.peg

10. (R)-4-Phosphopantothenate:L-Cysteine Ligase Ec:6.3.2.5
   D-4-Phosphopantothenate + CTP + L-cysteine => N-((R)-4-Phosphopantothenoyl)-L-cysteine + CMP + H+ + Diphosphate  (cytosol)
   Genes: 1116188.3.3954.peg

11. acyl-carrier protein synthase, EC 2.7.8.7
   apoprotein + CoA => acyl carrier protein + H+ + adenosine 3,5-bismonophosphate(4-)  (cytosol)
   Genes: ECP030481612_RS13685

12. [acyl-carrier-protein] phosphodiesterase, EC 3.1.4.14
   acyl carrier protein + H2O => apoprotein + H+ + Pantetheine 4-phosphate  (cytosol)
   Genes: ECP030481612_RS02005

Genes: ECP030481612_RS13685, ECP030481612_RS02005, 1116188.3.67_12.peg, 1116188.3.427.peg, 1116188.3.98.peg, 1116188.3.97.peg, 1116188.3.4311_7.peg, 1116188.3.3954.peg, ECP030481612_RS20120, 1116188.3.3949_15.peg